Alcanivorax-pacificus (paromita98/RECONSTRUCTION-OF-GENOME-SCALE-METABOLIC-MODEL): L-ascorbate biosynthesis IV (animals, D-glucuronate pathway)
Organism: Isoalcanivorax pacificus
7 reactions and 1 gene.

reaction | equation | compartment | EC | gene rule | PMID
rxn00449 | H+ + L-Ascorbate → L-xylo-Hexulonolactone | cytosol | 1.1.3.8 | NZ_CP004387_1_2082846_2081701 | -
D-Glucono-1,5-lactone lactonohydrolase | H2O + Gluconolactone → H+ + GLCN | cytosol | 3.1.1.17 | - | -
L-Arabinono-1,5-lactone lactonohydrolase | H2O + L-Arabinono-1,5-lactone → H+ + L-Arabinonate | cytosol | 3.1.1.17 | - | -
L-Gulono-1,4-lactone lactonohydrolase | H2O + L-Gulonolactone ⇌ H+ + Gulonate | cytosol | 3.1.1.17 | - | -
L-gulono-1,4-lactone:oxygen 2-oxidoreductase | O2 + L-Gulonolactone → H2O2 + L-xylo-Hexulonolactone | cytosol | 1.1.3.8 | NZ_CP004387_1_2082846_2081701 | -
epsilon-Caprolactone lactonohydrolase | H2O + 2-Oxepanone → H+ + 6-Hydroxyhexanoate | cytosol | 3.1.1.17 | - | -
L-Dehydroascorbate lactonohydrolase | H2O + Dehydroascorbate → 2,3-Dioxo-L-gulonate | cytosol | 3.1.1.17 | - | -